Glycerophospholipid metabolism - Providencia stuartii BE2467
KEGG pathway psta00564
Organism: Providencia stuartii BE2467 (Prokaryotes > Bacteria > Enterobacteria > Providencia)
The steps and any description are KEGG's general ones. This genome's genes are matched to them by orthology.
Only part of this genome's gene assignments is listed here.
Class: Metabolism > Lipid metabolism

Phosphatidylethanolamine (PE) biosynthesis, PA => PS => PE (module M00093, complete in this genome)
(1) Phosphatidate => CDP-diacylglycerol. CTP + Phosphatidate <=> Diphosphate + CDP-diacylglycerol (R01799, EC 2.7.7.41). Catalysed by phosphatidate cytidylyltransferase: BGK56_13920, BGK56_17850.
(2) CDP-diacylglycerol => Phosphatidylserine. CDP-diacylglycerol + L-Serine <=> CMP + Phosphatidylserine (R01800, EC 2.7.8.8). Catalysed by CDP-diacylglycerol---serine O-phosphatidyltransferase: pssA (BGK56_18025).
(3) Phosphatidylserine => Phosphatidylethanolamine. Phosphatidylserine <=> Phosphatidylethanolamine + CO2 (R02055, EC 4.1.1.65). Catalysed by phosphatidylserine decarboxylase: BGK56_14800.

Further reactions
* 1,2-Diacyl-sn-glycerol => Phosphatidate. ATP + 1,2-Diacyl-sn-glycerol <=> ADP + Phosphatidate (R02240, EC 2.7.1.107). Catalysed by diacylglycerol kinase (ATP): BGK56_11410.
* Phosphatidylcholine => 1-Acyl-sn-glycero-3-phosphocholine. Phosphatidylcholine + H2O <=> 1-Acyl-sn-glycero-3-phosphocholine + Fatty acid (R01315, EC 3.1.1.4). Catalysed by phospholipase A1/A2: BGK56_14760.
* Phosphatidylcholine => 2-Acyl-sn-glycero-3-phosphocholine. Phosphatidylcholine + H2O <=> 2-Acyl-sn-glycero-3-phosphocholine + Fatty acid (R01316, EC 3.1.1.32). Catalysed by phospholipase A1/A2: BGK56_14760.
* sn-Glycero-3-phosphocholine => sn-Glycerol 3-phosphate + Choline. sn-Glycero-3-phosphocholine + H2O <=> Choline + sn-Glycerol 3-phosphate (R01030, EC 3.1.4.46). Catalysed by glycerophosphoryl diester phosphodiesterase: BGK56_09410, BGK56_16050.
* sn-Glycerol 3-phosphate <=> Glycerone phosphate. sn-Glycerol 3-phosphate + NAD+ <=> Glycerone phosphate + NADH + H+ (R00842, EC 1.1.1.94). Catalysed by glycerol-3-phosphate dehydrogenase (NAD(P)+): BGK56_13805.
* 1-Acyl-sn-glycerol 3-phosphate => Phosphatidate. Phosphatidate + CoA <=> 1-Acyl-sn-glycerol 3-phosphate + Acyl-CoA (R02241, EC 2.3.1.51). Catalysed by 1-acyl-sn-glycerol-3-phosphate acyltransferase: BGK56_17055.
* sn-Glycerol 3-phosphate <=> Glycerone phosphate. sn-Glycerol 3-phosphate + NADP+ <=> Glycerone phosphate + NADPH + H+ (R00844, EC 1.1.1.94). Catalysed by glycerol-3-phosphate dehydrogenase (NAD(P)+): BGK56_13805.
* sn-Glycerol 3-phosphate <=> Glycerone phosphate. sn-Glycerol 3-phosphate + FAD <=> Glycerone phosphate + FADH2 (R00848, EC 1.1.5.3). Catalysed by glycerol-3-phosphate dehydrogenase: BGK56_12295, BGK56_16060; glycerol-3-phosphate dehydrogenase subunit B: BGK56_16065.
* sn-Glycerol 3-phosphate => 1-Acyl-sn-glycerol 3-phosphate. sn-Glycerol 3-phosphate + Acyl-CoA <=> 1-Acyl-sn-glycerol 3-phosphate + CoA (R00851, EC 2.3.1.15). Catalysed by glycerol-3-phosphate O-acyltransferase: BGK56_11415.
* sn-Glycerol 3-phosphate => 1-Acyl-sn-glycerol 3-phosphate. Acyl phosphate + sn-Glycerol 3-phosphate <=> 1-Acyl-sn-glycerol 3-phosphate + Orthophosphate (R12241, EC 2.3.1.275). Catalysed by acyl phosphate:glycerol-3-phosphate acyltransferase: BGK56_16965.
* Phosphatidylserine => 2-Acyl-sn-glycero-3-phosphoserine. Phosphatidylserine + H2O <=> 2-Acyl-sn-glycero-3-phosphoserine + Fatty acid (R04034, EC 3.1.1.32). Catalysed by phospholipase A1/A2: BGK56_14760.
* Phosphatidylethanolamine => 1-Acyl-sn-glycero-3-phosphoethanolamine. Phosphatidylethanolamine + H2O <=> 1-Acyl-sn-glycero-3-phosphoethanolamine + Fatty acid (R02053, EC 3.1.1.4). Catalysed by phospholipase A1/A2: BGK56_14760.
* sn-Glycero-3-phosphoethanolamine => Ethanolamine + sn-Glycerol 3-phosphate. sn-Glycero-3-phosphoethanolamine + H2O <=> Ethanolamine + sn-Glycerol 3-phosphate (R01470, EC 3.1.4.46). Catalysed by glycerophosphoryl diester phosphodiesterase: BGK56_09410, BGK56_16050.
* Phosphatidylethanolamine => 2-Acyl-sn-glycero-3-phosphoethanolamine. Phosphatidylethanolamine + H2O <=> 2-Acyl-sn-glycero-3-phosphoethanolamine + Fatty acid (R02054, EC 3.1.1.32). Catalysed by phospholipase A1/A2: BGK56_14760.
* 2-Acyl-sn-glycero-3-phosphoethanolamine => Phosphatidylethanolamine. Acyl-[acyl-carrier protein] + 2-Acyl-sn-glycero-3-phosphoethanolamine <=> Acyl-carrier protein + Phosphatidylethanolamine (R04864, EC 2.3.1.40). Catalysed by acyl-[acyl-carrier-protein]-phospholipid O-acyltransferase / long-chain-fatty-acid--[acyl-carrier-protein] ligase: BGK56_08720.
* CDP-diacylglycerol => Phosphatidylglycerophosphate. CDP-diacylglycerol + sn-Glycerol 3-phosphate <=> CMP + Phosphatidylglycerophosphate (R01801, EC 2.7.8.5). Catalysed by CDP-diacylglycerol---glycerol-3-phosphate 3-phosphatidyltransferase: BGK56_00875.
* Phosphatidylglycerophosphate => Phosphatidylglycerol. Phosphatidylglycerophosphate + H2O <=> Phosphatidylglycerol + Orthophosphate (R02029, EC 3.1.3.27). Catalysed by phosphatidylglycerophosphatase B: BGK56_03405.

Other genes on the map
* BGK56_14770: lysophospholipase [K01048; EC 3.1.1.5]

Modules complete in this genome
* Phosphatidylethanolamine (PE) biosynthesis, PA => PS => PE (M00093)
